Cardiolipin Biosynthesis CL(i-13:0/i-15:0/18:2(9Z,11Z)/i-19:0) (SMP0057875, PW058800)

Organism: Homo sapiens
Category: Disease

Summary
Cardiolipin (CL) is an important component of the inner mitochondrial membrane where it constitutes about 20% of the total lipid composition. It is essential for the optimal function of numerous enzymes that are involved in mitochondrial energy metabolism. (Wikipedia) Cardiolipin biosynthesis occurs mainly in the mitochondria, but there also exists an alternative synthesis route for CDP-diacylglycerol that takes place in the endoplasmic reticulum. This second route may supplement this pathway. All membrane-localized enzymes are coloured dark green in the image. First, dihydroxyacetone phosphate (or glycerone phosphate) from glycolysis is used by the cytosolic enzyme glycerol-3-phosphate dehydrogenase [NAD(+)] to synthesize sn-glycerol 3-phosphate. Second, the mitochondrial outer membrane enzyme glycerol-3-phosphate acyltransferase esterifies an acyl-group to the sn-1 position of sn-glycerol 3-phosphate to form 1-acyl-sn-glycerol 3-phosphate (lysophosphatidic acid or LPA). Third, the enzyme 1-acyl-sn-glycerol-3-phosphate acyltransferase converts LPA into phosphatidic acid (PA or 1,2-diacyl-sn-glycerol 3-phosphate) by esterifying an acyl-group to the sn-2 position of the glycerol backbone. PA is then transferred to the inner mitochondrial membrane to continue cardiolipin synthesis. Fourth, magnesium-dependent phosphatidate cytidylyltransferase catalyzes the conversion of PA into CDP-diacylglycerol. Fifth, CDP-diacylglycerol--glycerol-3-phosphate 3-phosphatidyltransferase synthesizes phosphatidylglycerophosphate (PGP). Sixth, phosphatidylglycerophosphatase and protein-tyrosine phosphatase dephosphorylates PGP to form phosphatidylglycerol (PG). Last, cardiolipin synthase catalyzes the synthesis of cardiolipin by transferring a phosphatidyl group from a second CDP-diacylglycerol to PG. It requires a divalent metal cation cofactor. Newly synthesized cardiolipins undergo remodeling, a process carried out by the enzyme tafazzin. A mutated tafazzin gene disrupts this post-synthetic remodeling and causes Barth syndrome (BTHS), an X-linked human disease (PMID: 16973164). BTHS patients seem to lack acyl specificity and consequently, many potential cardiolipin species can exist (PMID: 16226238).

Reactions and transport
1. NADH + Dihydroxyacetone phosphate + Hydrogen Ion => NAD + Glycerol 3-phosphate; catalysed by Glycerol-3-phosphate dehydrogenase [NAD(+)], cytoplasmic (GPD1)
2. Isotridecanoyl-CoA + Glycerol 3-phosphate => Coenzyme A + LPA(i-13:0/0:0); catalysed by Glycerol-3-phosphate acyltransferase 1, mitochondrial (GPAM)
3. LPA(i-13:0/0:0) + Isopentadecanoyl-CoA => Coenzyme A + PA(i-13:0/i-15:0); catalysed by 1-acyl-sn-glycerol-3-phosphate acyltransferase epsilon (AGPAT5)
4. PA(i-13:0/i-15:0) + Cytidine triphosphate => CDP-DG(i-13:0/i-15:0) + Pyrophosphate; catalysed by Phosphatidate cytidylyltransferase 2 (CDS2); EC 2.7.7.41
5. CDP-DG(i-13:0/i-15:0) + Glycerol 3-phosphate => Cytidine monophosphate + PGP(i-13:0/i-15:0); catalysed by CDP-diacylglycerol--glycerol-3-phosphate 3-phosphatidyltransferase, mitochondrial (PGS1); EC 2.7.8.5
6. Water + PGP(i-13:0/i-15:0) => PG(i-13:0/i-15:0) + Phosphate; catalysed by Phosphatidylglycerophosphatase and protein-tyrosine phosphatase 1 (PTPMT1)
7. PG(i-13:0/i-15:0) + CDP-DG(18:2(9Z,11Z)/i-19:0) => Cytidine monophosphate + CL(i-13:0/i-15:0/18:2(9Z,11Z)/i-19:0); catalysed by Cardiolipin synthase (CRLS1)

Linked pathways
Glycolysis via Dihydroxyacetone phosphate

Proteins
Phosphatidate cytidylyltransferase 2 (CDS2, O95674); Cardiolipin synthase (CRLS1, Q9UJA2); CDP-diacylglycerol--glycerol-3-phosphate 3-phosphatidyltransferase, mitochondrial (PGS1, Q32NB8); Glycerol-3-phosphate acyltransferase 1, mitochondrial (GPAM, Q9HCL2); Glycerol-3-phosphate dehydrogenase [NAD(+)], cytoplasmic (GPD1, P21695); Phosphatidylglycerophosphatase and protein-tyrosine phosphatase 1 (PTPMT1, Q8WUK0); 1-acyl-sn-glycerol-3-phosphate acyltransferase epsilon (AGPAT5, Q9NUQ2)

Metabolites
CDP-DG(18:2(9Z,11Z)/i-19:0); CDP-DG(i-13:0/i-15:0); CL(i-13:0/i-15:0/18:2(9Z,11Z)/i-19:0); Coenzyme A; Cytidine monophosphate; Cytidine triphosphate; Dihydroxyacetone phosphate; Glycerol 3-phosphate; Hydrogen Ion; Isopentadecanoyl-CoA; Isotridecanoyl-CoA; LPA(i-13:0/0:0); NAD; NADH; PA(i-13:0/i-15:0); PG(i-13:0/i-15:0); PGP(i-13:0/i-15:0); Phosphate; Pyrophosphate; Water

References
PMID 16678169, PMID 21173190, PMID 22409430, PMID 18238778, PMID 16460752, PMID 24549054, PMID 7772607, PMID 14702039, PMID 17974005